Path2Models BMID000000141748: Lysine degradation
Organism: Microbacterium testaceum (strain StLB037)
8 reactions and 15 genes.
The model assigns no subsystems; reactions are grouped by the KEGG pathway of their KEGG reaction, so a group may be only a fragment of its pathway. Arrows are two-way because the pipeline did not curate directions.

reaction | equation | compartment | EC | gene rule | PMID
MNXR1863_i: (S)-3-Hydroxybutanoyl-CoA hydro-lyase | H2O + crotonoyl-CoA(4-) ⇌ (S)-3-hydroxybutanoyl-CoA(4-) | intracellular | 4.2.1.-, 4.2.1.116, 4.2.1.17, 4.2.1.55 | MTES_1885 or MetaCyc_GJFH_2829_MONOMER or MetaCyc_GJFH_2853_MONOMER or MetaCyc_GJFH_4180_MONOMER or MetaCyc_GJFH_4192_MONOMER | -
MNXR2899_i: (S)-3-Hydroxybutanoyl-CoA:NAD+ oxidoreductase | H(+) + NADH(2-) + acetoacetyl-CoA(4-) ⇌ (S)-3-hydroxybutanoyl-CoA(4-) + NAD(+) | intracellular | 1.1.1.157, 1.1.1.211, 1.1.1.35 | MTES_2783 | -
MNXR6959_i: 4-Trimethylammoniobutanal:NAD+ 1-oxidoreductase | H2O + NAD(+) + 4-trimethylammoniobutanal ⇌ 2 H(+) + NADH(2-) + 4-(trimethylammonio)butanoate | intracellular | 1.2.1.3, 1.2.1.47 | MTES_1530 | -
MNXR410_i: Butanoyl-CoA:(acceptor) 2,3-oxidoreductase | H(+) + NADH(2-) + crotonoyl-CoA(4-) ⇌ butanoyl-CoA + NAD(+) | intracellular | 1.3.1.44, 1.3.8.1, 1.3.99.2 | MTES_1132 | -
MNXR341_i: Acetyl-CoA:acetyl-CoA C-acetyltransferase | CoA + acetoacetyl-CoA(4-) ⇌ 2 acetyl-CoA(4-) | intracellular | 2.3.1.16, 2.3.1.9 | MTES_1930 or MTES_1943 or MTES_3189 | -
MNXR48472_i: 2-Oxoadipate:lipoamde 2-oxidoreductase(decarboxylating and acceptor-succinylating) | 2 H(+) + 2-oxoadipate(2-) + Enzyme N6-(lipoyl)lysine ⇌ CO(2) + [Dihydrolipoyllysine-residue succinyltransferase] S-glutaryldihydrolipoyllysine | intracellular | 1.2.4.2 | MTES_0505 | -
MNXR15077_i: Glutaryl-CoA:dihydrolipoamide S-succinyltransferase | dihydrolipoylprotein + glutaryl-CoA(5-) ⇌ CoA + [Dihydrolipoyllysine-residue succinyltransferase] S-glutaryldihydrolipoyllysine | intracellular | 2.3.1.61 | MTES_3457 | -
MNXR58248_i: Glutaryl-CoA:(acceptor) 2,3-oxidoreductase (decarboxylating) | CO(2) + crotonoyl-CoA(4-) + a reduced electron-transfer flavoprotein ⇌ Electron-transferring flavoprotein + glutaryl-CoA(5-) | intracellular | 1.3.8.6, 1.3.99.7 | MTES_0765 or MTES_3391 | -